Biosynthesis of secondary metabolites - Halothermothrix orenii (part 1 of 2)
KEGG pathway hor01110
Organism: Halothermothrix orenii (Prokaryotes > Bacteria > Clostridia > Halothermothrix)
The steps and any description are KEGG's general ones. This genome's genes are matched to them by orthology.
Class: Pathway map

Valine/isoleucine biosynthesis, pyruvate => valine / 2-oxobutanoate => isoleucine (module M00019, complete in this genome)
1. Pyruvate <=> (S)-2-Acetolactate. (S)-2-Acetolactate + CO2 <=> 2 Pyruvate (R00226, EC 2.2.1.6). Catalysed by acetolactate synthase I/II/III large subunit: Hore_10830; acetolactate synthase I/III small subunit: Hore_10840.
2. (S)-2-Acetolactate <=> 3-Hydroxy-3-methyl-2-oxobutanoic acid (R05071, EC 1.1.1.86). Catalysed by ketol-acid reductoisomerase: Hore_10850.
3. 3-Hydroxy-3-methyl-2-oxobutanoic acid <=> (R)-2,3-Dihydroxy-3-methylbutanoate. (R)-2,3-Dihydroxy-3-methylbutanoate + NADP+ <=> 3-Hydroxy-3-methyl-2-oxobutanoic acid + NADPH + H+ (R04440, EC 1.1.1.86). Catalysed by ketol-acid reductoisomerase: Hore_10850.
Alternative to steps 2-3: (S)-2-Acetolactate => (R)-2,3-Dihydroxy-3-methylbutanoate. (R)-2,3-Dihydroxy-3-methylbutanoate + NADP+ <=> (S)-2-Acetolactate + NADPH + H+ (R04439, EC 1.1.1.86). Catalysed by ketol-acid reductoisomerase: Hore_10850.
4. (R)-2,3-Dihydroxy-3-methylbutanoate <=> 3-Methyl-2-oxobutanoic acid. (R)-2,3-Dihydroxy-3-methylbutanoate <=> 3-Methyl-2-oxobutanoic acid + H2O (R04441, EC 4.2.1.9). Catalysed by dihydroxy-acid dehydratase: Hore_10820.
5. 3-Methyl-2-oxobutanoic acid <=> L-Valine. L-Valine + 2-Oxoglutarate <=> 3-Methyl-2-oxobutanoic acid + L-Glutamate (R01214, EC 2.6.1.42). Catalysed by branched-chain amino acid aminotransferase: Hore_10810.
6. New starting compound: 2-Oxobutanoate <=> (S)-2-Aceto-2-hydroxybutanoate. Pyruvate + 2-Oxobutanoate <=> (S)-2-Aceto-2-hydroxybutanoate + CO2 (R08648, EC 2.2.1.6). Catalysed by acetolactate synthase I/II/III large subunit: Hore_10830; acetolactate synthase I/III small subunit: Hore_10840.
7. (S)-2-Aceto-2-hydroxybutanoate <=> (R)-3-Hydroxy-3-methyl-2-oxopentanoate (R05069, EC 1.1.1.86). Catalysed by ketol-acid reductoisomerase: Hore_10850.
8. (R)-3-Hydroxy-3-methyl-2-oxopentanoate <=> (R)-2,3-Dihydroxy-3-methylpentanoate. (R)-2,3-Dihydroxy-3-methylpentanoate + NADP+ <=> (R)-3-Hydroxy-3-methyl-2-oxopentanoate + NADPH + H+ (R05068, EC 1.1.1.86). Catalysed by ketol-acid reductoisomerase: Hore_10850.
9. (R)-2,3-Dihydroxy-3-methylpentanoate <=> (S)-3-Methyl-2-oxopentanoic acid. (R)-2,3-Dihydroxy-3-methylpentanoate <=> (S)-3-Methyl-2-oxopentanoic acid + H2O (R05070, EC 4.2.1.9). Catalysed by dihydroxy-acid dehydratase: Hore_10820.
10. (S)-3-Methyl-2-oxopentanoic acid <=> L-Isoleucine. L-Isoleucine + 2-Oxoglutarate <=> (S)-3-Methyl-2-oxopentanoic acid + L-Glutamate (R02199, EC 2.6.1.42). Catalysed by branched-chain amino acid aminotransferase: Hore_10810.

Histidine biosynthesis, PRPP => histidine (module M00026, complete in this genome)
1. 5-Phospho-alpha-D-ribose 1-diphosphate <=> 1-(5-Phospho-D-ribosyl)-ATP. 1-(5-Phospho-D-ribosyl)-ATP + Diphosphate <=> ATP + 5-Phospho-alpha-D-ribose 1-diphosphate (R01071, EC 2.4.2.17). Catalysed by ATP phosphoribosyltransferase: Hore_02190; ATP phosphoribosyltransferase regulatory subunit: Hore_02180.
2. 1-(5-Phospho-D-ribosyl)-ATP <=> Phosphoribosyl-AMP. 1-(5-Phospho-D-ribosyl)-ATP + H2O <=> Phosphoribosyl-AMP + Diphosphate (R04035, EC 3.6.1.31). Catalysed by phosphoribosyl-AMP cyclohydrolase / phosphoribosyl-ATP pyrophosphohydrolase: Hore_02250.
3. Phosphoribosyl-AMP <=> 5-(5-Phospho-D-ribosylaminoformimino)-1-(5-phosphoribosyl)-imidazole-4-carboxamide. Phosphoribosyl-AMP + H2O <=> 5-(5-Phospho-D-ribosylaminoformimino)-1-(5-phosphoribosyl)-imidazole-4-carboxamide (R04037, EC 3.5.4.19). Catalysed by phosphoribosyl-AMP cyclohydrolase / phosphoribosyl-ATP pyrophosphohydrolase: Hore_02250.
4. 5-(5-Phospho-D-ribosylaminoformimino)-1-(5-phosphoribosyl)-imidazole-4-carboxamide <=> N-(5'-Phospho-D-1'-ribulosylformimino)-5-amino-1-(5''-phospho-D-ribosyl)-4-imidazolecarboxamide (R04640, EC 5.3.1.16). Catalysed by phosphoribosylformimino-5-aminoimidazole carboxamide ribotide isomerase: Hore_02230.
5. N-(5'-Phospho-D-1'-ribulosylformimino)-5-amino-1-(5''-phospho-D-ribosyl)-4-imidazolecarboxamide <=> D-erythro-1-(Imidazol-4-yl)glycerol 3-phosphate. N-(5'-Phospho-D-1'-ribulosylformimino)-5-amino-1-(5''-phospho-D-ribosyl)-4-imidazolecarboxamide + L-Glutamine <=> D-erythro-1-(Imidazol-4-yl)glycerol 3-phosphate + 1-(5'-Phosphoribosyl)-5-amino-4-imidazolecarboxamide + L-Glutamate (R04558, EC 4.3.2.10). Catalysed by imidazole glycerol-phosphate synthase subunit HisF: Hore_02240; imidazole glycerol-phosphate synthase subunit HisH: Hore_02220.
6. D-erythro-1-(Imidazol-4-yl)glycerol 3-phosphate <=> 3-(Imidazol-4-yl)-2-oxopropyl phosphate. D-erythro-1-(Imidazol-4-yl)glycerol 3-phosphate <=> 3-(Imidazol-4-yl)-2-oxopropyl phosphate + H2O (R03457, EC 4.2.1.19). Catalysed by imidazoleglycerol-phosphate dehydratase: Hore_02210.
7. 3-(Imidazol-4-yl)-2-oxopropyl phosphate <=> L-Histidinol phosphate. L-Histidinol phosphate + 2-Oxoglutarate <=> 3-(Imidazol-4-yl)-2-oxopropyl phosphate + L-Glutamate (R03243, EC 2.6.1.9). Catalysed by histidinol-phosphate aminotransferase: Hore_01850, Hore_01910.
8. L-Histidinol phosphate <=> L-Histidinol. L-Histidinol phosphate + H2O <=> L-Histidinol + Orthophosphate (R03013, EC 3.1.3.15). Catalysed by histidinol-phosphatase (PHP family): Hore_11520.
9. L-Histidinol <=> L-Histidinal. L-Histidinol + NAD+ <=> L-Histidinal + NADH + H+ (R03012, EC 1.1.1.23). Catalysed by histidinol dehydrogenase: Hore_02200.
10. L-Histidinal <=> L-Histidine. L-Histidinal + H2O + NAD+ <=> L-Histidine + NADH + H+ (R01163, EC 1.1.1.23). Catalysed by histidinol dehydrogenase: Hore_02200.

Lysine biosynthesis, DAP aminotransferase pathway, aspartate => lysine (module M00527, complete in this genome)
1. L-Aspartate <=> 4-Phospho-L-aspartate. ATP + L-Aspartate <=> ADP + 4-Phospho-L-aspartate (R00480, EC 2.7.2.4). Catalysed by aspartate kinase: Hore_08040, Hore_08680.
2. 4-Phospho-L-aspartate <=> L-Aspartate 4-semialdehyde. L-Aspartate 4-semialdehyde + Orthophosphate + NADP+ <=> 4-Phospho-L-aspartate + NADPH + H+ (R02291, EC 1.2.1.11). Catalysed by aspartate-semialdehyde dehydrogenase: Hore_08670.
3. L-Aspartate 4-semialdehyde <=> (2S,4S)-4-Hydroxy-2,3,4,5-tetrahydrodipicolinate. L-Aspartate 4-semialdehyde + Pyruvate <=> (2S,4S)-4-Hydroxy-2,3,4,5-tetrahydrodipicolinate + H2O (R10147, EC 4.3.3.7). Catalysed by 4-hydroxy-tetrahydrodipicolinate synthase: Hore_08690.
4. (2S,4S)-4-Hydroxy-2,3,4,5-tetrahydrodipicolinate <=> 2,3,4,5-Tetrahydrodipicolinate. 2,3,4,5-Tetrahydrodipicolinate + NAD+ + H2O <=> (2S,4S)-4-Hydroxy-2,3,4,5-tetrahydrodipicolinate + NADH + H+ (R04198, EC 1.17.1.8). Catalysed by 4-hydroxy-tetrahydrodipicolinate reductase: Hore_08640. Alternatively: 2,3,4,5-Tetrahydrodipicolinate + NADP+ + H2O <=> (2S,4S)-4-Hydroxy-2,3,4,5-tetrahydrodipicolinate + NADPH + H+ (R04199, EC 1.17.1.8). Catalysed by 4-hydroxy-tetrahydrodipicolinate reductase: Hore_08640.
5. 2,3,4,5-Tetrahydrodipicolinate <=> LL-2,6-Diaminoheptanedioate. LL-2,6-Diaminoheptanedioate + 2-Oxoglutarate <=> 2,3,4,5-Tetrahydrodipicolinate + L-Glutamate + H2O (R07613, EC 2.6.1.83). Catalysed by LL-diaminopimelate aminotransferase: Hore_11560.
6. LL-2,6-Diaminoheptanedioate <=> meso-2,6-Diaminoheptanedioate (R02735, EC 5.1.1.7). Catalysed by diaminopimelate epimerase: Hore_11570.
7. meso-2,6-Diaminoheptanedioate <=> L-Lysine. meso-2,6-Diaminoheptanedioate <=> L-Lysine + CO2 (R00451, EC 4.1.1.20). Catalysed by diaminopimelate decarboxylase: Hore_07140.

Shikimate pathway, phosphoenolpyruvate + erythrose-4P => chorismate (module M00022, complete in this genome)
1. Phosphoenolpyruvate + D-Erythrose 4-phosphate <=> 2-Dehydro-3-deoxy-D-arabino-heptonate 7-phosphate. Phosphoenolpyruvate + D-Erythrose 4-phosphate + H2O <=> 2-Dehydro-3-deoxy-D-arabino-heptonate 7-phosphate + Orthophosphate (R01826, EC 2.5.1.54). Catalysed by 3-deoxy-7-phosphoheptulonate synthase: Hore_10350.
2. 2-Dehydro-3-deoxy-D-arabino-heptonate 7-phosphate <=> 3-Dehydroquinate. 2-Dehydro-3-deoxy-D-arabino-heptonate 7-phosphate <=> 3-Dehydroquinate + Orthophosphate (R03083, EC 4.2.3.4). Catalysed by 3-dehydroquinate synthase: Hore_06120.
3. 3-Dehydroquinate <=> 3-Dehydroshikimate. 3-Dehydroquinate <=> 3-Dehydroshikimate + H2O (R03084, EC 4.2.1.10). Catalysed by 3-dehydroquinate dehydratase II: Hore_06130.
4. 3-Dehydroshikimate <=> Shikimate. Shikimate + NADP+ <=> 3-Dehydroshikimate + NADPH + H+ (R02413, EC 1.1.1.25). Catalysed by shikimate dehydrogenase: Hore_05960.
5. Shikimate <=> Shikimate 3-phosphate. ATP + Shikimate <=> ADP + Shikimate 3-phosphate (R02412, EC 2.7.1.71). Catalysed by shikimate kinase: Hore_06110.
6. Shikimate 3-phosphate <=> 5-O-(1-Carboxyvinyl)-3-phosphoshikimate. Phosphoenolpyruvate + Shikimate 3-phosphate <=> Orthophosphate + 5-O-(1-Carboxyvinyl)-3-phosphoshikimate (R03460, EC 2.5.1.19). Catalysed by 3-phosphoshikimate 1-carboxyvinyltransferase: Hore_10370.
7. 5-O-(1-Carboxyvinyl)-3-phosphoshikimate <=> Chorismate. 5-O-(1-Carboxyvinyl)-3-phosphoshikimate <=> Chorismate + Orthophosphate (R01714, EC 4.2.3.5). Catalysed by chorismate synthase: Hore_06100.

Threonine biosynthesis, aspartate => homoserine => threonine (module M00018, complete in this genome)
1. L-Aspartate <=> 4-Phospho-L-aspartate. Reaction R00480 (Hore_08040, Hore_08680), as in step 1 of module M00527.
2. 4-Phospho-L-aspartate <=> L-Aspartate 4-semialdehyde. Reaction R02291 (Hore_08670), as in step 2 of module M00527.
3. L-Aspartate 4-semialdehyde <=> L-Homoserine. L-Homoserine + NAD+ <=> L-Aspartate 4-semialdehyde + NADH + H+ (R01773, EC 1.1.1.3). Catalysed by homoserine dehydrogenase: Hore_08020. Alternatively: L-Homoserine + NADP+ <=> L-Aspartate 4-semialdehyde + NADPH + H+ (R01775, EC 1.1.1.3). Catalysed by homoserine dehydrogenase: Hore_08020.
4. L-Homoserine <=> O-Phospho-L-homoserine. ATP + L-Homoserine <=> ADP + O-Phospho-L-homoserine (R01771, EC 2.7.1.39). Catalysed by homoserine kinase: Hore_08010.
5. O-Phospho-L-homoserine <=> L-Threonine. O-Phospho-L-homoserine + H2O <=> L-Threonine + Orthophosphate (R01466, EC 4.2.3.1). Catalysed by threonine synthase: Hore_08030.

Leucine biosynthesis, 2-oxoisovalerate => 2-oxoisocaproate (module M00432, complete in this genome)
1. 3-Methyl-2-oxobutanoic acid + Acetyl-CoA <=> alpha-Isopropylmalate. alpha-Isopropylmalate + CoA <=> Acetyl-CoA + 3-Methyl-2-oxobutanoic acid + H2O (R01213, EC 2.3.3.13). Catalysed by 2-isopropylmalate synthase: Hore_10860, Hore_10900.
2. alpha-Isopropylmalate <=> (2R,3S)-3-Isopropylmalate. alpha-Isopropylmalate <=> 2-Isopropylmaleate + H2O (R03968, EC 4.2.1.33). Catalysed by 3-isopropylmalate/(R)-2-methylmalate dehydratase large subunit: Hore_10870; 3-isopropylmalate/(R)-2-methylmalate dehydratase small subunit: Hore_10880. Then: (2R,3S)-3-Isopropylmalate <=> 2-Isopropylmaleate + H2O (R04001, EC 4.2.1.33). Catalysed by 3-isopropylmalate/(R)-2-methylmalate dehydratase large subunit: Hore_10870; 3-isopropylmalate/(R)-2-methylmalate dehydratase small subunit: Hore_10880.
3. (2R,3S)-3-Isopropylmalate => 4-Methyl-2-oxopentanoate. (2R,3S)-3-Isopropylmalate + NAD+ <=> (2S)-2-Isopropyl-3-oxosuccinate + NADH + H+ (R04426, EC 1.1.1.85). Catalysed by 3-isopropylmalate dehydrogenase: Hore_10890. Then: 4-Methyl-2-oxopentanoate + CO2 <=> (2S)-2-Isopropyl-3-oxosuccinate (R01652). Non-enzymatic.

Cysteine biosynthesis, serine => cysteine (module M00021, complete in this genome)
1. L-Serine <=> O-Acetyl-L-serine. L-Serine + Acetyl-CoA <=> O-Acetyl-L-serine + CoA (R00586, EC 2.3.1.30). Catalysed by serine O-acetyltransferase: Hore_23070.
2. O-Acetyl-L-serine + Hydrogen sulfide <=> L-Cysteine. O-Acetyl-L-serine + Hydrogen sulfide <=> L-Cysteine + Acetate (R00897, EC 2.5.1.47). Catalysed by cysteine synthase: Hore_23060.

Riboflavin biosynthesis, plants and bacteria, GTP => riboflavin/FMN/FAD (module M00125, partly present)
1. GTP <=> 2,5-Diamino-6-(5-phospho-D-ribosylamino)pyrimidin-4(3H)-one. GTP + 4 H2O <=> Formate + 2,5-Diamino-6-(5-phospho-D-ribosylamino)pyrimidin-4(3H)-one + 2 Orthophosphate (R00425, EC 3.5.4.25). Catalysed by 3,4-dihydroxy 2-butanone 4-phosphate synthase / GTP cyclohydrolase II: Hore_08550, Hore_10010.
2. 2,5-Diamino-6-(5-phospho-D-ribosylamino)pyrimidin-4(3H)-one <=> 5-Amino-6-(5'-phosphoribosylamino)uracil. 2,5-Diamino-6-(5-phospho-D-ribosylamino)pyrimidin-4(3H)-one + H2O <=> 5-Amino-6-(5'-phosphoribosylamino)uracil + Ammonia (R03459, EC 3.5.4.26). Catalysed by diaminohydroxyphosphoribosylaminopyrimidine deaminase / 5-amino-6-(5-phosphoribosylamino)uracil reductase: Hore_08530, Hore_09990.
3. 5-Amino-6-(5'-phosphoribosylamino)uracil <=> 5-Amino-6-(5'-phospho-D-ribitylamino)uracil. 5-Amino-6-(5'-phospho-D-ribitylamino)uracil + NADP+ <=> 5-Amino-6-(5'-phosphoribosylamino)uracil + NADPH + H+ (R03458, EC 1.1.1.193). Catalysed by diaminohydroxyphosphoribosylaminopyrimidine deaminase / 5-amino-6-(5-phosphoribosylamino)uracil reductase: Hore_08530, Hore_09990.
4. 5-Amino-6-(5'-phospho-D-ribitylamino)uracil <=> 5-Amino-6-(1-D-ribitylamino)uracil. Reaction R07280. No gene is listed for this step.
5. New starting compound: D-Ribulose 5-phosphate <=> L-3,4-Dihydroxybutan-2-one 4-phosphate. D-Ribulose 5-phosphate <=> L-3,4-Dihydroxybutan-2-one 4-phosphate + Formate (R07281, EC 4.1.99.12). Catalysed by 3,4-dihydroxy 2-butanone 4-phosphate synthase / GTP cyclohydrolase II: Hore_08550, Hore_10010.
6. 5-Amino-6-(1-D-ribitylamino)uracil + L-3,4-Dihydroxybutan-2-one 4-phosphate <=> 6,7-Dimethyl-8-(D-ribityl)lumazine. 5-Amino-6-(1-D-ribitylamino)uracil + L-3,4-Dihydroxybutan-2-one 4-phosphate <=> 6,7-Dimethyl-8-(D-ribityl)lumazine + 2 H2O + Orthophosphate (R04457, EC 2.5.1.78). Catalysed by 6,7-dimethyl-8-ribityllumazine synthase: Hore_08560, Hore_10020.
7. 6,7-Dimethyl-8-(D-ribityl)lumazine <=> Riboflavin. 2 6,7-Dimethyl-8-(D-ribityl)lumazine <=> Riboflavin + 5-Amino-6-(1-D-ribitylamino)uracil (R00066, EC 2.5.1.9). Catalysed by riboflavin synthase: Hore_08540, Hore_10000.
8. Riboflavin <=> FMN. ATP + Riboflavin <=> ADP + FMN (R00549, EC 2.7.1.26). Catalysed by riboflavin kinase / FMN adenylyltransferase: Hore_07880.
9. FMN <=> FAD. ATP + FMN <=> Diphosphate + FAD (R00161, EC 2.7.7.2). Catalysed by riboflavin kinase / FMN adenylyltransferase: Hore_07880.

C5 isoprenoid biosynthesis, non-mevalonate pathway (module M00096, partly present)
1. D-Glyceraldehyde 3-phosphate + Pyruvate <=> 1-Deoxy-D-xylulose 5-phosphate. Pyruvate + D-Glyceraldehyde 3-phosphate <=> 1-Deoxy-D-xylulose 5-phosphate + CO2 (R05636, EC 2.2.1.7). Catalysed by 1-deoxy-D-xylulose-5-phosphate synthase: Hore_06530.
2. 1-Deoxy-D-xylulose 5-phosphate <=> 2-C-Methyl-D-erythritol 4-phosphate. 2-C-Methyl-D-erythritol 4-phosphate + NADP+ <=> 1-Deoxy-D-xylulose 5-phosphate + NADPH + H+ (R05688, EC 1.1.1.267). Catalysed by 1-deoxy-D-xylulose-5-phosphate reductoisomerase: Hore_07730.
3. 2-C-Methyl-D-erythritol 4-phosphate <=> 4-(Cytidine 5'-diphospho)-2-C-methyl-D-erythritol. 2-C-Methyl-D-erythritol 4-phosphate + CTP <=> 4-(Cytidine 5'-diphospho)-2-C-methyl-D-erythritol + Diphosphate (R05633, EC 2.7.7.60). Catalysed by 2-C-methyl-D-erythritol 4-phosphate cytidylyltransferase: Hore_00920.
4. 4-(Cytidine 5'-diphospho)-2-C-methyl-D-erythritol <=> 2-Phospho-4-(cytidine 5'-diphospho)-2-C-methyl-D-erythritol. 4-(Cytidine 5'-diphospho)-2-C-methyl-D-erythritol + ATP <=> 2-Phospho-4-(cytidine 5'-diphospho)-2-C-methyl-D-erythritol + ADP (R05634, EC 2.7.1.148). Catalysed by 4-diphosphocytidyl-2-C-methyl-D-erythritol kinase: Hore_21360.
5. 2-Phospho-4-(cytidine 5'-diphospho)-2-C-methyl-D-erythritol <=> 2-C-Methyl-D-erythritol 2,4-cyclodiphosphate. 2-Phospho-4-(cytidine 5'-diphospho)-2-C-methyl-D-erythritol <=> 2-C-Methyl-D-erythritol 2,4-cyclodiphosphate + CMP (R05637, EC 4.6.1.12). Catalysed by 2-C-methyl-D-erythritol 2,4-cyclodiphosphate synthase: Hore_00930.
6. 2-C-Methyl-D-erythritol 2,4-cyclodiphosphate <=> 1-Hydroxy-2-methyl-2-butenyl 4-diphosphate. 2-C-Methyl-D-erythritol 2,4-cyclodiphosphate + 2 Reduced ferredoxin <=> 1-Hydroxy-2-methyl-2-butenyl 4-diphosphate + H2O + 2 Oxidized ferredoxin (R08689, EC 1.17.7.1). Catalysed by (E)-4-hydroxy-3-methylbut-2-enyl-diphosphate synthase: Hore_07760. Alternatively: 1-Hydroxy-2-methyl-2-butenyl 4-diphosphate + H2O + Oxidized flavodoxin <=> 2-C-Methyl-D-erythritol 2,4-cyclodiphosphate + Reduced flavodoxin (R10859, EC 1.17.7.3). Catalysed by (E)-4-hydroxy-3-methylbut-2-enyl-diphosphate synthase: Hore_07760.
7. 1-Hydroxy-2-methyl-2-butenyl 4-diphosphate <=> Isopentenyl diphosphate. Reaction R05884. No gene is listed for this step.
8. Isopentenyl diphosphate <=> Dimethylallyl diphosphate. Reaction R01123. No gene is listed for this step.

Ornithine-ammonia cycle (module M00978, partly present)
1. Ammonia <=> L-Glutamine. ATP + L-Glutamate + Ammonia <=> ADP + Orthophosphate + L-Glutamine (R00253, EC 6.3.1.2). Catalysed by glutamine synthetase: Hore_21290.
2. L-Glutamine <=> Carbamoyl phosphate. 2 ATP + L-Glutamine + HCO3- + H2O <=> 2 ADP + Orthophosphate + L-Glutamate + Carbamoyl phosphate (R00575, EC 6.3.5.5). Catalysed by carbamoyl-phosphate synthase large subunit: Hore_02890; carbamoyl-phosphate synthase small subunit: Hore_02880.
3. Carbamoyl phosphate <=> L-Citrulline. Carbamoyl phosphate + L-Ornithine <=> Orthophosphate + L-Citrulline (R01398, EC 2.1.3.3). Catalysed by ornithine carbamoyltransferase: Hore_06660.
4. L-Citrulline <=> N-(L-Arginino)succinate. ATP + L-Citrulline + L-Aspartate <=> AMP + Diphosphate + N-(L-Arginino)succinate (R01954, EC 6.3.4.5). Catalysed by argininosuccinate synthase: Hore_02900.
5. N-(L-Arginino)succinate <=> L-Arginine. N-(L-Arginino)succinate <=> Fumarate + L-Arginine (R01086, EC 4.3.2.1). Catalysed by argininosuccinate lyase: Hore_02920.
6. L-Arginine <=> CO2 + Ammonia. Reaction R13308. No gene is listed for this step.

Phenylalanine biosynthesis, chorismate => phenylpyruvate => phenylalanine (module M00024, partly present)
1. Chorismate <=> Prephenate (R01715, EC 5.4.99.5). Catalysed by chorismate mutase: Hore_10340.
2. Prephenate <=> Phenylpyruvate. Prephenate <=> Phenylpyruvate + H2O + CO2 (R01373, EC 4.2.1.51). Catalysed by prephenate dehydratase: Hore_01900.
3. Phenylpyruvate <=> L-Phenylalanine. L-Phenylalanine + 2-Oxoglutarate <=> Phenylpyruvate + L-Glutamate (R00694, EC 2.6.1.9). Catalysed by histidinol-phosphate aminotransferase: Hore_01850, Hore_01910.

C10-C20 isoprenoid biosynthesis, bacteria (module M00364, partly present)
1. Dimethylallyl diphosphate + Isopentenyl diphosphate <=> Geranyl diphosphate. Dimethylallyl diphosphate + Isopentenyl diphosphate <=> Diphosphate + Geranyl diphosphate (R01658, EC 2.5.1.1). Catalysed by geranylgeranyl diphosphate synthase, type II: Hore_06510.
2. Geranyl diphosphate + Isopentenyl diphosphate <=> trans,trans-Farnesyl diphosphate. Geranyl diphosphate + Isopentenyl diphosphate <=> Diphosphate + trans,trans-Farnesyl diphosphate (R02003, EC 2.5.1.10). Catalysed by geranylgeranyl diphosphate synthase, type II: Hore_06510.
3. trans,trans-Farnesyl diphosphate + Isopentenyl diphosphate <=> Geranylgeranyl diphosphate. trans,trans-Farnesyl diphosphate + Isopentenyl diphosphate <=> Diphosphate + Geranylgeranyl diphosphate (R02061, EC 2.5.1.29). Catalysed by geranylgeranyl diphosphate synthase, type II: Hore_06510.

Trehalose biosynthesis, D-glucose-1P => trehalose (module M00565, partly present)
1. D-Glucose 1-phosphate <=> ADP-glucose. ATP + D-Glucose 1-phosphate <=> Diphosphate + ADP-glucose (R00948, EC 2.7.7.27). Catalysed by glucose-1-phosphate adenylyltransferase: Hore_06910, Hore_06920.
2. ADP-glucose <=> Amylose. ADP-glucose + Amylose <=> ADP + Amylose (R02421, EC 2.4.1.21). Catalysed by starch synthase: Hore_06900, Hore_06940.
3. Amylose <=> Starch (R02110, EC 2.4.1.18). Catalysed by 1,4-alpha-glucan branching enzyme: Hore_06930; 1,4-alpha-glucan branching enzyme: Hore_16000.
4. Starch <=> Maltodextrin. Reaction R11261. No gene is listed for this step.
5. Maltodextrin <=> 1-alpha-D-[(1->4)-alpha-D-Glucosyl](n-1)-alpha-D-glucopyranoside. Reaction R01824. No gene is listed for this step.
6. 1-alpha-D-[(1->4)-alpha-D-Glucosyl](n-1)-alpha-D-glucopyranoside <=> alpha,alpha-Trehalose. Reaction R11256. No gene is listed for this step.

Further reactions
trans,trans-Farnesyl diphosphate <=> Presqualene diphosphate. 2 trans,trans-Farnesyl diphosphate <=> Diphosphate + Presqualene diphosphate (R00702, EC 2.5.1.21). Catalysed by farnesyl-diphosphate farnesyltransferase: Hore_15920.
Presqualene diphosphate <=> Squalene. Presqualene diphosphate + NADPH + H+ <=> Diphosphate + Squalene + NADP+ (R02872, EC 2.5.1.21). Catalysed by farnesyl-diphosphate farnesyltransferase: Hore_15920.
15-cis-Phytoene <=> all-trans-Phytofluene. 15-cis-Phytoene + Acceptor <=> all-trans-Phytofluene + Reduced acceptor (R09692, EC 1.3.99.28, 1.3.99.29, 1.3.99.31). Catalysed by phytoene desaturase: Hore_05320, Hore_05325.
all-trans-Phytofluene <=> all-trans-zeta-Carotene. all-trans-Phytofluene + Acceptor <=> all-trans-zeta-Carotene + Reduced acceptor (R04787, EC 1.3.99.28, 1.3.99.29, 1.3.99.31). Catalysed by phytoene desaturase: Hore_05320, Hore_05325.
all-trans-zeta-Carotene <=> all-trans-Neurosporene. all-trans-zeta-Carotene + Reduced acceptor + Oxygen <=> all-trans-Neurosporene + 2 H2O + Acceptor (R04798, EC 1.3.99.26, 1.3.99.28, 1.3.99.31). Catalysed by phytoene desaturase: Hore_05320, Hore_05325.
all-trans-Neurosporene <=> Lycopene. all-trans-Neurosporene + Reduced acceptor + Oxygen <=> Lycopene + Acceptor + 2 H2O (R04800, EC 1.3.99.26, 1.3.99.31). Catalysed by phytoene desaturase: Hore_05320, Hore_05325.
trans-Anhydromevalonate 5-phosphate <=> Isopentenyl phosphate. trans-Anhydromevalonate 5-phosphate <=> Isopentenyl phosphate + CO2 (R12895, EC 4.1.1.126). Catalysed by flavin prenyltransferase: Hore_14800.
Protoporphyrinogen IX <=> Protoporphyrin. Protoporphyrinogen IX + 3 Quinone <=> Protoporphyrin + 3 Hydroquinone (R09489, EC 1.3.5.3). Catalysed by menaquinone-dependent protoporphyrinogen oxidase: Hore_03990.
Glyoxylate + L-Glutamate <=> 2-Oxoglutarate + Glycine. Glycine + 2-Oxoglutarate <=> Glyoxylate + L-Glutamate (R00372, EC 2.6.1.-). Catalysed by 2-aminoadipate transaminase: Hore_10910.
Glycine <=> L-Serine. 5,10-Methylenetetrahydrofolate + Glycine + H2O <=> Tetrahydrofolate + L-Serine (R00945, EC 2.1.2.1). Catalysed by glycine hydroxymethyltransferase: Hore_16130.
Hydroxypyruvate <=> D-Glycerate. D-Glycerate + NAD+ <=> Hydroxypyruvate + NADH + H+ (R01388, EC 1.1.1.26). Catalysed by glyoxylate reductase: Hore_21840.
Glycine <=> Ammonia. Glycine + Tetrahydrofolate + NAD+ <=> 5,10-Methylenetetrahydrofolate + Ammonia + CO2 + NADH + H+ (R01221, EC 1.4.1.27). Catalysed by glycine cleavage system P protein (glycine dehydrogenase) subunit 1: Hore_23420; glycine cleavage system P protein (glycine dehydrogenase) subunit 2: Hore_23410; dihydrolipoyl dehydrogenase: Hore_21030; glycine cleavage system T protein (aminomethyltransferase): Hore_23440; glycine cleavage system H protein: Hore_23430.
1,4-Dihydroxy-2-naphthoate + all-trans-Polyprenyl diphosphate <=> Demethylmenaquinol. all-trans-Polyprenyl diphosphate + 1,4-Dihydroxy-2-naphthoate <=> Demethylmenaquinol + Diphosphate + CO2 (R10757, EC 2.5.1.74). Catalysed by 1,4-dihydroxy-2-naphthoate polyprenyltransferase: Hore_14570.
4-Hydroxybenzoate + all-trans-Polyprenyl diphosphate <=> 4-Hydroxy-3-polyprenylbenzoate. all-trans-Polyprenyl diphosphate + 4-Hydroxybenzoate <=> 4-Hydroxy-3-polyprenylbenzoate + Diphosphate (R05000, EC 2.5.1.39). Catalysed by 4-hydroxybenzoate polyprenyltransferase: Hore_14810.
4-Hydroxy-3-polyprenylbenzoate <=> 2-Polyprenylphenol. 2-Polyprenylphenol + CO2 <=> 4-Hydroxy-3-polyprenylbenzoate (R04985, EC 4.1.1.98). Catalysed by 4-hydroxy-3-polyprenylbenzoate decarboxylase: Hore_14820; flavin prenyltransferase: Hore_14800.
D-Fructose 6-phosphate <=> D-Mannose 6-phosphate. D-Mannose 6-phosphate <=> D-Fructose 6-phosphate (R00772, EC 5.3.1.8). Catalysed by mannose-6-phosphate isomerase: Hore_21530; glucose/mannose-6-phosphate isomerase: Hore_22730.
D-Mannose 6-phosphate <=> D-Mannose 1-phosphate (R01818, EC 5.4.2.8). Catalysed by mannose-1-phosphate guanylyltransferase / phosphomannomutase: Hore_15980.
D-Mannose 1-phosphate <=> GDP-mannose. GTP + D-Mannose 1-phosphate <=> Diphosphate + GDP-mannose (R00885, EC 2.7.7.13). Catalysed by mannose-1-phosphate guanylyltransferase: Hore_22860; mannose-1-phosphate guanylyltransferase / phosphomannomutase: Hore_15980.
Anthraniloyl-CoA <=> 2-Methylquinolin-4-ol. Anthraniloyl-CoA + 2 Malonyl-CoA <=> 2-Methylquinolin-4-ol + 3 CO2 + 3 CoA (R12049, EC 2.3.1.-). Catalysed by acyl carrier protein: Hore_10300.
Indoleglycerol phosphate <=> Indole. Indoleglycerol phosphate <=> Indole + D-Glyceraldehyde 3-phosphate (R02340, EC 4.2.1.20). Catalysed by tryptophan synthase beta chain: Hore_11310.
L-Methionine <=> S-Adenosyl-L-methionine. Orthophosphate + Diphosphate + S-Adenosyl-L-methionine <=> ATP + L-Methionine + H2O (R00177, EC 2.5.1.6). Catalysed by S-adenosylmethionine synthetase: Hore_09860.
Citrate <=> cis-Aconitate. Citrate <=> cis-Aconitate + H2O (R01325, EC 4.2.1.3). Catalysed by aconitate hydratase: Hore_21050.
cis-Aconitate <=> Isocitrate. Isocitrate <=> cis-Aconitate + H2O (R01900, EC 4.2.1.3). Catalysed by aconitate hydratase: Hore_21050.
Indoleglycerol phosphate <=> L-Tryptophan. L-Serine + Indoleglycerol phosphate <=> L-Tryptophan + D-Glyceraldehyde 3-phosphate + H2O (R02722, EC 4.2.1.20). Catalysed by tryptophan synthase beta chain: Hore_11310.
dTDP-4-dehydro-beta-L-rhamnose <=> dTDP-L-rhamnose. dTDP-L-rhamnose + NADP+ <=> dTDP-4-dehydro-beta-L-rhamnose + NADPH + H+ (R02777, EC 1.1.1.133). Catalysed by dTDP-4-dehydrorhamnose reductase: Hore_17350.
L-Ornithine <=> D-Ornithine (R00672, EC 5.1.1.12). Catalysed by ornithine racemase: Hore_19150.
L-Arogenate <=> L-Phenylalanine. L-Arogenate <=> L-Phenylalanine + H2O + CO2 (R00691, EC 4.2.1.51). Catalysed by prephenate dehydratase: Hore_01900.
L-Glutamate + L-Cysteine => gamma-L-Glutamyl-L-cysteine. ATP + L-Glutamate + L-Cysteine <=> ADP + Orthophosphate + gamma-L-Glutamyl-L-cysteine (R00894, EC 6.3.2.2). Catalysed by glutamate---cysteine ligase: Hore_08400.
trans,trans-Farnesyl diphosphate <=> di-trans,poly-cis-Undecaprenyl diphosphate. trans,trans-Farnesyl diphosphate + 8 Isopentenyl diphosphate <=> di-trans,poly-cis-Undecaprenyl diphosphate + 8 Diphosphate (R06447, EC 2.5.1.31). Catalysed by undecaprenyl diphosphate synthase: Hore_07700, Hore_14480.
